Exchange and demand reactions in Orientia chuto str Dubai
Subsystem of EMBL GEMs Orientia chuto str Dubai, a genome-scale metabolic model of Orientia chuto str Dubai. It holds 65 reactions.

Boundary reactions, extracellular space, both ways: H2O; Meso-2,6-Diaminoheptanedioate; H+; 2-Oxobutanoate; L-Leucine; 4-Aminobenzoate; Chloride; Acetaldehyde; N-Acetyl-D-glucosamine; N-Acetylneuraminate; Phosphate; Riboflavin; Adenosine; Ammonium; L-Asparagine; L-Threonine; L-Arginine; Cys-Gly; L-Lysine; L-Aspartate; Potassium; L-Proline; Benzoate; Calcium; Magnesium; Mn2+; Co2+; Zinc; Succinate; CO2; Coenzyme A; Cu2+; O2; Cytidine; Fe2+; Enterochelin; Fe-enterobactin; Sn-Glycero-3-phosphoethanolamine; Glycine betaine; Glycolate; Glycerol; GMP; Hydrogen sulfide; L-Histidine; Isocitrate; Indole 3 acetaldehyde; L-Isoleucine; L-Methionine; Molybdate; NMN; Nitrite; Nitrate; Phosphoenolpyruvate; Pyridoxine; L-Valine; Salmochelin-S4-Fe-III; Salmochelin-S4; Shikimate; Sulfur; Thiamin; Thymine; Uracil.
Boundary reactions, cytosol, leaves the system: 2-Octaprenyl-6-hydroxyphenol; Heme O; Molybdopterin guanine dinucleotide.